Cardiolipin Biosynthesis CL(i-13:0/i-15:0/i-19:0/a-25:0)[rac] (SMP0434490)

Organism: Homo sapiens
Category: Metabolite Pathway / Metabolic

Description:
Cardiolipin (CL) is an important component of the inner mitochondrial membrane where it constitutes about 20% of the total lipid composition. It is essential for the optimal function of numerous enzymes that are involved in mitochondrial energy metabolism (Wikipedia). Cardiolipin biosynthesis occurs mainly in the mitochondria, but there also exists an alternative synthesis route for CDP-diacylglycerol that takes place in the endoplasmic reticulum. This second route may supplement this pathway. All membrane-localized enzymes are coloured dark green in the image. First, dihydroxyacetone phosphate (or glycerone phosphate) from glycolysis is used by the cytosolic enzyme glycerol-3-phosphate dehydrogenase [NAD(+)] to synthesize sn-glycerol 3-phosphate. Second, the mitochondrial outer membrane enzyme glycerol-3-phosphate acyltransferase esterifies an acyl-group to the sn-1 position of sn-glycerol 3-phosphate to form 1-acyl-sn-glycerol 3-phosphate (lysophosphatidic acid or LPA). Third, the enzyme 1-acyl-sn-glycerol-3-phosphate acyltransferase converts LPA into phosphatidic acid (PA or 1,2-diacyl-sn-glycerol 3-phosphate) by esterifying an acyl-group to the sn-2 position of the glycerol backbone. PA is then transferred to the inner mitochondrial membrane to continue cardiolipin synthesis. Fourth, magnesium-dependent phosphatidate cytidylyltransferase catalyzes the conversion of PA into CDP-diacylglycerol. Fifth, CDP-diacylglycerol--glycerol-3-phosphate 3-phosphatidyltransferase synthesizes phosphatidylglycerophosphate (PGP). Sixth, phosphatidylglycerophosphatase and protein-tyrosine phosphatase dephosphorylates PGP to form phosphatidylglycerol (PG). Last, cardiolipin synthase catalyzes the synthesis of cardiolipin by transferring a phosphatidyl group from a second CDP-diacylglycerol to PG. It requires a divalent metal cation cofactor.

Reactions among these elements:
1. Dihydroxyacetone phosphate + NADH => Glycerol 3-phosphate + NAD; catalysed by Glycerol-3-phosphate dehydrogenase [NAD(+)], cytoplasmic (GPD1)
2. Isotridecanoyl-CoA + Glycerol 3-phosphate => Coenzyme A + LysoPA(i-13:0/0:0); catalysed by Glycerol-3-phosphate acyltransferase (GPAM)
3. LysoPA(i-13:0/0:0) + Isopentadecanoyl-CoA => PA(i-13:0/i-15:0) + Coenzyme A; catalysed by 1-Acyl-sn-glycerol-3-phosphate acyltransferase epsilon (AGPAT5)
4. Cytidine triphosphate + PA(i-13:0/i-15:0) => Pyrophosphate + CDP-DG(i-13:0/i-15:0); catalysed by Phosphatidate cytidylyltransferase 2 (CDS2)
5. CDP-DG(i-13:0/i-15:0) + Glycerol 3-phosphate => PGP(i-13:0/i-15:0) + Cytidine monophosphate; catalysed by CDP-diacylglycerol--glycerol-3-phosphate 3-phosphatidyltransferase, mitochondrial (PGS1)

Proteins:
Glycerol-3-phosphate dehydrogenase [NAD(+)], cytoplasmic (GPD1, P21695); 1-Acyl-sn-glycerol-3-phosphate acyltransferase epsilon (AGPAT5, Q9NUQ2); Phosphatidate cytidylyltransferase 2 (CDS2, O95674); CDP-diacylglycerol--glycerol-3-phosphate 3-phosphatidyltransferase, mitochondrial (PGS1, Q32NB8); Phosphatidylglycerophosphatase and protein-tyrosine phosphatase 1 (PTPMT1, Q8WUK0); Cardiolipin synthase (CRLS1, Q9UJA2); Glycerol-3-phosphate acyltransferase

Genes in the diagram:
GPAM

Metabolites:
CDP-DG(i-13:0/i-15:0); CDP-DG(i-19:0/a-25:0); Coenzyme A; Cytidine monophosphate; Cytidine triphosphate; Dihydroxyacetone phosphate; Glycerol 3-phosphate; Hydrogen Ion; Isopentadecanoyl-CoA; Isotridecanoyl-CoA; LysoPA(i-13:0/0:0); NAD; NADH; PA(i-13:0/i-15:0); PG(16:0/16:0); PGP(i-13:0/i-15:0); Phosphate; Pyrophosphate; Water

References:
PMID 16678169, PMID 21173190, PMID 18238778, PMID 16460752, PMID 24549054, PMID 7772607, PMID 14702039, PMID 17974005